Organism: Rattus norvegicus
Category: Metabolic

## Description
A triglyceride (TG, triacylglycerol, TAG, or triacylglyceride) is an ester derived from glycerol and three fatty acids. Triglycerides are the main constituents of body fat in humans and other animals, as well as vegetable fat. They are also present in the blood to enable the bidirectional transference of adipose fat and blood glucose from the liver, and are a major component of human skin oils (Wikipedia). De novo biosynthesis of triglycerides is also known as the phosphatidic acid pathway, and it is mainly associated with the liver and adipose tissue. All membrane-localized enzymes are coloured dark green in the image. First, dihydroxyacetone phosphate (or glycerone phosphate) from glycolysis is used by the cytosolic enzyme glycerol-3-phosphate dehydrogenase [NAD(+)] to synthesize sn-glycerol 3-phosphate. Second, the mitochondrial outer membrane enzyme glycerol-3-phosphate acyltransferase esterifies an acyl-group to the sn-1 position of sn-glycerol 3-phosphate to form 1-acyl-sn-glycerol 3-phosphate (lysophosphatidic acid or LPA). The next three steps are localized to the endoplasmic reticulum membrane. The enzyme 1-acyl-sn-glycerol-3-phosphate acyltransferase converts LPA into phosphatidic acid (1,2-diacyl-sn-glycerol 3-phosphate) by esterifying an acyl-group to the sn-2 position of the glycerol backbone. Next, magnesium-dependent phosphatidate phosphatase catalyzes the conversion of phosphatidic acid into diacylglycerol. Last, the enzyme diacylglycerol O-acyltransferase synthesizes triacylglycerol from diacylglycerol and a fatty acyl-CoA.

## Proteins
Glycerol-3-phosphate dehydrogenase [NAD(+)] (Gpd1l, D3ZAP9); Glycerol-3-phosphate acyltransferase 2, mitochondrial (Gpat2, D3ZI76); 1-acylglycerol-3-phosphate O-acyltransferase 1; Lipin 2; Diacylglycerol O-acyltransferase 1 (Dgat1, Q9ERM3)

## Metabolites
Coenzyme A; DG(8:0/14:0/0:0); Dihydroxyacetone phosphate; Glycerol 3-phosphate; Hydrogen Ion; Isoheneicosanoyl-CoA; LPA(8:0/0:0); NAD; NADH; Octanoyl-CoA; PA(8:0/14:0); Phosphate; TG(8:0/14:0/i-21:0); Tetradecanoyl-CoA; Water

## Reactions
1. NADH + Dihydroxyacetone phosphate + Hydrogen Ion => NAD + Glycerol 3-phosphate; catalyst: Glycerol-3-phosphate dehydrogenase [NAD(+)], cytoplasmic (Gpd1l)
2. Octanoyl-CoA + Glycerol 3-phosphate => Coenzyme A + LPA(8:0/0:0); catalyst: Glycerol-3-phosphate acyltransferase 2, mitochondrial (Gpat2)
3. Transport: LPA(8:0/0:0) [Mitochondrial Outer Membrane] => LPA(8:0/0:0) [Endoplasmic Reticulum Membrane]
4. LPA(8:0/0:0) + Tetradecanoyl-CoA => Coenzyme A + PA(8:0/14:0); catalyst: 1-acylglycerol-3-phosphate O-acyltransferase 1
5. Water + PA(8:0/14:0) => DG(8:0/14:0/0:0) + Phosphate; catalyst: Lipin 2
6. Isoheneicosanoyl-CoA + DG(8:0/14:0/0:0) => Coenzyme A + TG(8:0/14:0/i-21:0); catalyst: Diacylglycerol O-acyltransferase (Dgat1)

## Linked pathways
Glycolysis via Dihydroxyacetone phosphate

Pathway: De Novo Triacylglycerol Biosynthesis TG(8:0/14:0/i-21:0) (SMP0106407, PW107448)